Glutamate metabolism in an organism or community that the file does not name
Subsystem of SRR9205691.asm1 (Gibbons-Lab/2021_microbiome_course_data), a genome-scale metabolic model of an organism or community that the file does not name. It holds 8 reactions and 10 genes.
The model file names no subsystems; reactions are grouped by the subsystem or pathway that their identifiers have in BiGG, VMH, KEGG or MetaCyc, so a group may be only a fragment of its pathway.

- L-Glutamine + H2O -> L-Glutamate + Ammonium in the cytosol. Glutaminase (EC 1.4.1.13, 1.4.7.1, 3.5.1.2, 3.5.1.38, 4.3.3.6, 6.3.4.2, 6.3.5.2, 6.3.5.4, 6.3.5.5), encoded by k141_1_10 or k141_1_11 or k141_25_8 or k141_31_152 or k141_33_29.
- L-Glutamate + H+ -> 4-Aminobutanoate + CO2 in the cytosol. Glutamate Decarboxylase (EC 4.1.1.15), encoded by k141_31_114.
- L-Glutamate + H2O + NAD+ <-> 2-Oxoglutarate + H+ + NADH + Ammonium in the cytosol. Glutamate dehydrogenase  NAD (EC 1.4.1.2, 1.4.1.3, 1.4.1.4), encoded by k141_28_225.
- L-Glutamate + H2O + NADP+ <-> 2-Oxoglutarate + H+ + NADPH + Ammonium in the cytosol. Glutamate dehydrogenase (NADP) (EC 1.4.1.13, 1.4.1.3, 1.4.1.4), encoded by k141_1_179 or k141_25_8 or k141_28_225.
- 2-Oxoglutarate + L-Glutamine + H+ + NADH -> 2 L-Glutamate + NAD+ in the cytosol. Glutamate synthase  NADH2 (EC 1.4.1.14), encoded by k141_1_124 or k141_25_8.
- 2-Oxoglutarate + L-Glutamine + H+ + NADPH -> 2 L-Glutamate + NADP+ in the cytosol. Glutamate synthase (NADPH) (EC 1.4.1.13), encoded by k141_1_124 or k141_25_8.
- L-Glutamine + H2O -> L-Glutamate + Ammonium in the periplasm. Glutaminase (EC 1.4.1.13, 1.4.7.1, 3.5.1.2, 3.5.1.38, 4.3.3.6, 6.3.4.2, 6.3.5.2, 6.3.5.4, 6.3.5.5), encoded by k141_24_75.
- N-Acetyl-D-glucosamine 1-phosphate + H+ + UTP <-> Diphosphate + UDP-N-acetyl-D-galactosamine in the cytosol. UDP N acetylglucosamine diphosphorylase (EC 2.7.7.23), no gene assigned.